One subsystem of AGORA2 Staphylococcus epidermidis M23864W2grey, a genome-scale metabolic model of Staphylococcus epidermidis M23864W2grey, version 2.01: 4 reactions and 2 genes.

1. Coniferyl aldehyde:NADP oxidoreductase
   Coniferaldehyde + H2O + NADP+ <=> Ferulate + 2 H+ + NADPH  (cytosol)
   Genes: HMPREF0794_RS10525 or WP_002456468.1

2. Coniferyl aldehyde:NAD oxidoreductase
   Coniferaldehyde + H2O + NAD+ <=> Ferulate + 2 H+ + NADH  (cytosol)
   Genes: WP_002456468.1 or HMPREF0794_RS10525

3. sinapoyl aldehyde:NADP oxidoreductase
   H2O + NADP+ + Sinapaldehyde <=> 2 H+ + NADPH + Sinapate  (cytosol)
   Genes: WP_002456468.1 or HMPREF0794_RS10525

4. sinapoyl aldehyde:NAD oxidoreductase
   H2O + NAD+ + Sinapaldehyde <=> 2 H+ + NADH + Sinapate  (cytosol)
   Genes: HMPREF0794_RS10525 or WP_002456468.1

Genes: HMPREF0794_RS10525, WP_002456468.1

Subsystem: Phenylpropanoid biosynthesis